sucrose biosynthesis II in Lactobacillus johnsonii ATCC 33200
Subsystem of Generated by homology with MetaCyc database (JunGeng/Microbiota-D3), a genome-scale metabolic model of Lactobacillus johnsonii ATCC 33200. It holds 4 reactions and 4 genes.

- ATP + D-Glucose => ADP + D-glucose-6-phosphate + H+ in the system. glucokinase;alpha-D-glucopyranose 6-kinase;ATP:D-glucose 6-phosphotransferase;hexokinase (EC 2.7.1.1, 2.7.1.2), encoded by WP_034525282.1.
- alpha-D-glucopyranose 1-phosphate <=> D-glucose-6-phosphate in the system. phosphoglucomutase;alpha-phosphoglucomutase (EC 5.4.2.2), encoded by WP_004893918.1.
- D-glucose-6-phosphate <=> beta-D-fructofuranose 6-phosphate in the system. phosphohexose isomerase;phosphoglucose isomerase;glucose-6-phosphate isomerase;Glucose-6-phosphate isomerase;glucose 6-phosphate isomerase (EC 5.3.1.9), encoded by WP_004894083.1.
- alpha-D-glucopyranose 1-phosphate + H+ + UTP <=> UDP-alpha-D-glucose + diphosphate in the system. UTP-glucose-1-phosphate uridylyltransferase;UTP--glucose-1-phosphate uridylyltransferase;UDP-glucose pyrophosphorylase;UTPmdashglucose-1-phosphate uridylyltransferase;UTP:glucose-1-phosphate uridylyltransferase;UDP-galactose/glucose pyrophosphorylase;UDP-D-glucose pyrophosphorylase (EC 2.7.7.64, 2.7.7.9), encoded by WP_004895406.1. PMID 16829585.